One subsystem of AGORA2 Helicobacter pylori GAM252Bi, a genome-scale metabolic model of Helicobacter pylori GAM252Bi, version 2.01: 10 reactions and 12 genes.
Reactions are grouped by the subsystem they have in other AGORA2 strains.

- beta-D-fructofuranose 2,6-bisphosphate(4-) + H2O -> D-Fructose 6-phosphate + phosphate in the cytoplasm. Fructose-2, 6-Bisphosphate 2-Phosphatase (EC 3.1.3.46), encoded by WP_001950188.1.
- D-Mannose 6-phosphate <-> D-Fructose 6-phosphate in the cytoplasm. Mannose-6-Phosphate Isomerase (EC 5.3.1.8), encoded by HMPREF1413_RS04455.
- GDP + H+ + D-Mannose 1-phosphate -> GDP-alpha-D-mannose(2-) + phosphate in the cytoplasm. Mannose-1-Phosphate Guanylyltransferase (GDP) (EC 2.7.7.22), encoded by HMPREF1413_RS04455 or HMPREF1413_RS04455.
- GDP-alpha-D-mannose(2-) -> GDP-4-dehydro-6-deoxy-alpha-D-mannose(2-) + H2O in the cytoplasm. GDP-D-Mannose Dehydratase (EC 4.2.1.47), encoded by WP_001950250.1 or HMPREF1413_RS04450.
- GDP-4-dehydro-6-deoxy-alpha-D-mannose(2-) + H+ + NADPH -> GDP-L-fucose(2-) + NADP+ in the cytoplasm. GDP-L-Fucose Synthase (EC 1.1.1.271), encoded by HMPREF1413_RS04445.
- D-Mannose 1-phosphate <-> D-Mannose 6-phosphate in the cytoplasm. Phosphomannomutase (EC 5.4.2.8), encoded by HMPREF1413_RS09985.
- H2O + NAD+ + Salicylaldehyde <-> 2 H+ + NADH + Salicylic acid, o-Hydroxybenzoic acid in the cytoplasm. salicylaldehyde:NAD+ oxidoreductase, encoded by HMPREF1413_RS09625 or WP_001949375.1.
- D-glucose <-> D-Fructose in the cytoplasm. xylose isomerase (EC 5.3.1.5), encoded by HMPREF1413_RS05165 or WP_001949664.1.
- ATP + D-Fructose -> ADP + D-Fructose 1-phosphate + H+ in the cytoplasm. Ketohexokinase (EC 2.7.1.3), encoded by WP_001949809.1.
- D-Fructose 1-phosphate <-> Dihydroxyacetone phosphate + D-Glyceraldehyde in the cytoplasm. D-Fructose 1-Phosphate D-Glyceraldehyde-3-Phosphate-Lyase (EC 4.1.2.13), encoded by HMPREF1413_RS07870.

Subsystem: Fructose and mannose metabolism